A KEGG organism pathway
Organism: Candidatus Puniceispirillum marinum (Prokaryotes > Bacteria > Alphaproteobacteria > Puniceispirillum)
Derived from the reference map by orthology, which does not show that the pathway is active here.
Only part of this genome's gene assignments is listed here.

[Reaction sequence 1]
1) Glycerone phosphate <=> D-Glyceraldehyde 3-phosphate. D-Glyceraldehyde 3-phosphate <=> Glycerone phosphate (R01015, EC 5.3.1.1). Catalysed by triosephosphate isomerase (TIM): SAR116_0198.
2) D-Glyceraldehyde 3-phosphate <=> 3-Phospho-D-glyceroyl phosphate. D-Glyceraldehyde 3-phosphate + Orthophosphate + NAD+ <=> 3-Phospho-D-glyceroyl phosphate + NADH + H+ (R01061, EC 1.2.1.12). Catalysed by glyceraldehyde 3-phosphate dehydrogenase (phosphorylating): SAR116_0883, SAR116_2285.
3) 3-Phospho-D-glyceroyl phosphate <=> 3-Phospho-D-glycerate. ATP + 3-Phospho-D-glycerate <=> ADP + 3-Phospho-D-glyceroyl phosphate (R01512, EC 2.7.2.3). Catalysed by phosphoglycerate kinase: SAR116_0729.
4) 3-Phospho-D-glycerate <=> 2-Phospho-D-glycerate. 2-Phospho-D-glycerate <=> 3-Phospho-D-glycerate (R01518, EC 5.4.2.12). Catalysed by 2,3-bisphosphoglycerate-independent phosphoglycerate mutase: SAR116_1848.
5) 2-Phospho-D-glycerate <=> Phosphoenolpyruvate. 2-Phospho-D-glycerate <=> Phosphoenolpyruvate + H2O (R00658, EC 4.2.1.11). Catalysed by enolase 1/2/3: SAR116_0203.
6) Phosphoenolpyruvate => Pyruvate. ATP + Pyruvate <=> ADP + Phosphoenolpyruvate (R00200, EC 2.7.1.40). Catalysed by pyruvate kinase: SAR116_1437.

[Reaction sequence 2]
1) D-Fructose 6-phosphate + D-Glyceraldehyde 3-phosphate <=> D-Erythrose 4-phosphate + D-Xylulose 5-phosphate (R01067, EC 2.2.1.1). Catalysed by transketolase: SAR116_2286.
2) D-Erythrose 4-phosphate + D-Fructose 6-phosphate <=> Sedoheptulose 7-phosphate + D-Glyceraldehyde 3-phosphate. Sedoheptulose 7-phosphate + D-Glyceraldehyde 3-phosphate <=> D-Erythrose 4-phosphate + D-Fructose 6-phosphate (R08575, EC 2.2.1.2). Catalysed by transaldolase: SAR116_1839.
3) Sedoheptulose 7-phosphate + D-Glyceraldehyde 3-phosphate <=> D-Ribose 5-phosphate + D-Xylulose 5-phosphate (R01641, EC 2.2.1.1). Catalysed by transketolase: SAR116_2286.
4) D-Xylulose 5-phosphate <=> D-Ribulose 5-phosphate. D-Ribulose 5-phosphate <=> D-Xylulose 5-phosphate (R01529, EC 5.1.3.1). Catalysed by ribulose-phosphate 3-epimerase: SAR116_2018.
5) D-Ribulose 5-phosphate <=> D-Ribose 5-phosphate. D-Ribose 5-phosphate <=> D-Ribulose 5-phosphate (R01056, EC 5.3.1.6). Catalysed by ribose 5-phosphate isomerase B: SAR116_0160.

[Reaction sequence 3]
1) Oxaloacetate + Acetyl-CoA <=> Citrate. Citrate + CoA <=> Acetyl-CoA + H2O + Oxaloacetate (R00351, EC 2.3.3.1). Catalysed by citrate synthase: SAR116_0504.
2) Citrate => Isocitrate. Citrate <=> cis-Aconitate + H2O (R01325, EC 4.2.1.3). Catalysed by aconitate hydratase: SAR116_1075. Then: Isocitrate <=> cis-Aconitate + H2O (R01900, EC 4.2.1.3). Catalysed by aconitate hydratase: SAR116_1075. Alternatively: Citrate <=> Isocitrate (R01324, EC 4.2.1.3). Catalysed by aconitate hydratase: SAR116_1075.
3) Isocitrate => 2-Oxoglutarate. Isocitrate + NADP+ <=> Oxalosuccinate + NADPH + H+ (R01899, EC 1.1.1.42). Catalysed by isocitrate dehydrogenase: SAR116_0090. Then: Oxalosuccinate <=> 2-Oxoglutarate + CO2 (R00268, EC 1.1.1.42). Catalysed by isocitrate dehydrogenase: SAR116_0090. Alternatively: Isocitrate + NADP+ <=> 2-Oxoglutarate + CO2 + NADPH + H+ (R00267, EC 1.1.1.42). Catalysed by isocitrate dehydrogenase: SAR116_0090. Alternatively: Isocitrate + NAD+ <=> 2-Oxoglutarate + CO2 + NADH + H+ (R00709, EC 1.1.1.41). Catalysed by isocitrate dehydrogenase (NAD+): SAR116_1739.

[Reaction sequence 4]
1) 2-Oxoglutarate + Enzyme N6-(lipoyl)lysine => [Dihydrolipoyllysine-residue succinyltransferase] S-succinyldihydrolipoyllysine. 2-Oxoglutarate + Thiamin diphosphate <=> 3-Carboxy-1-hydroxypropyl-ThPP + CO2 (R00621, EC 1.2.4.2). Catalysed by 2-oxoglutarate dehydrogenase E1 component: SAR116_1834. Then: 3-Carboxy-1-hydroxypropyl-ThPP + Enzyme N6-(lipoyl)lysine <=> [Dihydrolipoyllysine-residue succinyltransferase] S-succinyldihydrolipoyllysine + Thiamin diphosphate (R03316, EC 1.2.4.2). Catalysed by 2-oxoglutarate dehydrogenase E1 component: SAR116_1834. Alternatively: 2-Oxoglutarate + Enzyme N6-(lipoyl)lysine <=> [Dihydrolipoyllysine-residue succinyltransferase] S-succinyldihydrolipoyllysine + CO2 (R01700, EC 1.2.4.2). Catalysed by 2-oxoglutarate dehydrogenase E1 component: SAR116_1834.
2) [Dihydrolipoyllysine-residue succinyltransferase] S-succinyldihydrolipoyllysine => Succinyl-CoA + Enzyme N6-(dihydrolipoyl)lysine. Succinyl-CoA + Enzyme N6-(dihydrolipoyl)lysine <=> CoA + [Dihydrolipoyllysine-residue succinyltransferase] S-succinyldihydrolipoyllysine (R02570, EC 2.3.1.61). Catalysed by 2-oxoglutarate dehydrogenase E2 component (dihydrolipoamide succinyltransferase): SAR116_1835.
3) Enzyme N6-(dihydrolipoyl)lysine => Enzyme N6-(lipoyl)lysine. Enzyme N6-(dihydrolipoyl)lysine + NAD+ <=> Enzyme N6-(lipoyl)lysine + NADH + H+ (R07618, EC 1.8.1.4). Catalysed by dihydrolipoyl dehydrogenase: SAR116_0208, SAR116_1836.
4) Succinyl-CoA <=> Succinate. ATP + Succinate + CoA <=> ADP + Orthophosphate + Succinyl-CoA (R00405, EC 6.2.1.5). Catalysed by succinyl-CoA synthetase alpha subunit: SAR116_1833; succinyl-CoA synthetase beta subunit: SAR116_1832.
5) Succinate <=> Fumarate. Quinone + Succinate <=> Hydroquinone + Fumarate (R02164, EC 1.3.5.1). Catalysed by succinate dehydrogenase flavoprotein subunit: SAR116_1828; succinate dehydrogenase iron-sulfur subunit: SAR116_1829.
6) Fumarate <=> (S)-Malate. (S)-Malate <=> Fumarate + H2O (R01082, EC 4.2.1.2). Catalysed by fumarate hydratase, class I: SAR116_0723.
7) (S)-Malate <=> Oxaloacetate. (S)-Malate + NAD+ <=> Oxaloacetate + NADH + H+ (R00342, EC 1.1.1.37). Catalysed by malate dehydrogenase: SAR116_1831.

[Reaction sequence 5]
1) Acetyl-CoA + Oxaloacetate <=> Citrate. Reaction R00351 (SAR116_0504), as in step 1 of reaction sequence 3.
2) Citrate => cis-Aconitate. Reaction R01325 (SAR116_1075), as in step 2 of reaction sequence 3.
3) cis-Aconitate => Isocitrate. Reaction R01900 (SAR116_1075), as in step 2 of reaction sequence 3.
4) Isocitrate => Glyoxylate. Isocitrate <=> Succinate + Glyoxylate (R00479, EC 4.1.3.1). Catalysed by isocitrate/methylisocitrate lyase: SAR116_2473.
5) Acetyl-CoA + Glyoxylate <=> (S)-Malate. (S)-Malate + CoA <=> Acetyl-CoA + H2O + Glyoxylate (R00472, EC 2.3.3.9). Catalysed by malate synthase: SAR116_1669.
6) (S)-Malate <=> Oxaloacetate. Reaction R00342 (SAR116_1831), as in step 7 of reaction sequence 4.

[Reaction sequence 6]
1) beta-D-Glucose 6-phosphate => D-Glucono-1,5-lactone 6-phosphate. beta-D-Glucose 6-phosphate + NADP+ <=> D-Glucono-1,5-lactone 6-phosphate + NADPH + H+ (R02736, EC 1.1.1.363, 1.1.1.49). Catalysed by glucose-6-phosphate 1-dehydrogenase: SAR116_1986.
2) D-Glucono-1,5-lactone 6-phosphate => 6-Phospho-D-gluconate. D-Glucono-1,5-lactone 6-phosphate + H2O <=> 6-Phospho-D-gluconate (R02035, EC 3.1.1.31). Catalysed by 6-phosphogluconolactonase: SAR116_1987.
3) 6-Phospho-D-gluconate => 2-Dehydro-3-deoxy-6-phospho-D-gluconate. 6-Phospho-D-gluconate <=> 2-Dehydro-3-deoxy-6-phospho-D-gluconate + H2O (R02036, EC 4.2.1.12). Catalysed by phosphogluconate dehydratase: SAR116_1988.
4) 2-Dehydro-3-deoxy-6-phospho-D-gluconate <=> D-Glyceraldehyde 3-phosphate + Pyruvate (R05605, EC 4.1.2.14). Catalysed by 2-dehydro-3-deoxyphosphogluconate aldolase / (4S)-4-hydroxy-2-oxoglutarate aldolase: SAR116_1989.

[Reaction sequence 7]
1) Glycine + Lipoylprotein <=> [Protein]-S8-aminomethyldihydrolipoyllysine + CO2 (R03425, EC 1.4.4.2). Catalysed by glycine cleavage system P protein (glycine dehydrogenase): SAR116_1346.
2) [Protein]-S8-aminomethyldihydrolipoyllysine + Tetrahydrofolate <=> Dihydrolipoylprotein + 5,10-Methylenetetrahydrofolate + Ammonia (R04125, EC 2.1.2.10). Catalysed by glycine cleavage system T protein (aminomethyltransferase): SAR116_0235, SAR116_1344.
3) Dihydrolipoylprotein => Lipoylprotein. Dihydrolipoylprotein + NAD+ <=> Lipoylprotein + NADH + H+ (R03815, EC 1.8.1.4). Catalysed by dihydrolipoyl dehydrogenase: SAR116_0208, SAR116_1836.
4) From the substrate of step 2: Glycine + Tetrahydrofolate => Ammonia + 5,10-Methylenetetrahydrofolate. Glycine + Tetrahydrofolate + NAD+ <=> 5,10-Methylenetetrahydrofolate + Ammonia + CO2 + NADH + H+ (R01221, EC 1.4.1.27). Catalysed by glycine cleavage system P protein (glycine dehydrogenase): SAR116_1346; dihydrolipoyl dehydrogenase: SAR116_0208, SAR116_1836; glycine cleavage system T protein (aminomethyltransferase): SAR116_0235, SAR116_1344; glycine cleavage system H protein: SAR116_1345.

[Reaction sequence 8]
1) 3-Phospho-D-glycerate => 3-Phosphonooxypyruvate. 3-Phospho-D-glycerate + NAD+ <=> 3-Phosphonooxypyruvate + NADH + H+ (R01513, EC 1.1.1.95). Catalysed by D-3-phosphoglycerate dehydrogenase / 2-oxoglutarate reductase: SAR116_1741, SAR116_2307.
2) 3-Phosphonooxypyruvate => O-Phospho-L-serine. O-Phospho-L-serine + 2-Oxoglutarate <=> 3-Phosphonooxypyruvate + L-Glutamate (R04173, EC 2.6.1.52). Catalysed by phosphoserine aminotransferase: SAR116_2306.
3) O-Phospho-L-serine => L-Serine. O-Phospho-L-serine + H2O <=> L-Serine + Orthophosphate (R00582, EC 3.1.3.3). Catalysed by phosphoserine phosphatase: SAR116_0715.

[Reaction sequence 9]
1) L-Serine => O-Acetyl-L-serine. L-Serine + Acetyl-CoA <=> O-Acetyl-L-serine + CoA (R00586, EC 2.3.1.30). Catalysed by serine O-acetyltransferase: SAR116_1024.
2) O-Acetyl-L-serine + Hydrogen sulfide => L-Cysteine. O-Acetyl-L-serine + Hydrogen sulfide <=> L-Cysteine + Acetate (R00897, EC 2.5.1.47). Catalysed by cysteine synthase: SAR116_0446.

[Reaction sequence 10]
1) (S)-Malate <=> Pyruvate + CO2. (S)-Malate + NADP+ <=> Pyruvate + CO2 + NADPH + H+ (R00216, EC 1.1.1.40). Catalysed by malate dehydrogenase (oxaloacetate-decarboxylating)(NADP+): SAR116_1600.
2) Pyruvate => Phosphoenolpyruvate. ATP + Pyruvate + Orthophosphate <=> AMP + Phosphoenolpyruvate + Diphosphate (R00206, EC 2.7.9.1). Catalysed by pyruvate, orthophosphate dikinase: SAR116_2277.

[Reaction sequence 11 (genes listed for only part of it)]
1) CO2 + D-Ribulose 1,5-bisphosphate => 3-Phospho-D-glycerate. Reaction R00024.
2) 3-Phospho-D-glycerate <=> 3-Phospho-D-glyceroyl phosphate. Reaction R01512 (SAR116_0729), as in step 3 of reaction sequence 1.
3) 3-Phospho-D-glyceroyl phosphate <=> D-Glyceraldehyde 3-phosphate. Reaction R01061 (SAR116_0883, SAR116_2285), as in step 2 of reaction sequence 1.
4) D-Glyceraldehyde 3-phosphate <=> Glycerone phosphate. Reaction R01015 (SAR116_0198), as in step 1 of reaction sequence 1.
5) D-Glyceraldehyde 3-phosphate + Glycerone phosphate <=> D-Fructose 1,6-bisphosphate. D-Fructose 1,6-bisphosphate <=> Glycerone phosphate + D-Glyceraldehyde 3-phosphate (R01068, EC 4.1.2.13). Catalysed by fructose-bisphosphate aldolase, class II: SAR116_0281, SAR116_1412.
6) D-Fructose 1,6-bisphosphate => D-Fructose 6-phosphate. D-Fructose 1,6-bisphosphate + H2O <=> D-Fructose 6-phosphate + Orthophosphate (R00762, EC 3.1.3.11). Catalysed by fructose-1,6-bisphosphatase I: SAR116_1413.
7) D-Fructose 6-phosphate + D-Glyceraldehyde 3-phosphate <=> D-Erythrose 4-phosphate + D-Xylulose 5-phosphate. Reaction R01067 (SAR116_2286), as in step 1 of reaction sequence 2.
8) D-Erythrose 4-phosphate + Glycerone phosphate => Sedoheptulose 1,7-bisphosphate. Sedoheptulose 1,7-bisphosphate <=> Glycerone phosphate + D-Erythrose 4-phosphate (R01829, EC 4.1.2.13). Catalysed by fructose-bisphosphate aldolase, class II: SAR116_0281, SAR116_1412.
9) From the product of step 7: D-Erythrose 4-phosphate + D-Fructose 6-phosphate <=> Sedoheptulose 7-phosphate + D-Glyceraldehyde 3-phosphate. Reaction R08575 (SAR116_1839), as in step 2 of reaction sequence 2.
10) From the product of step 8: Sedoheptulose 1,7-bisphosphate => Sedoheptulose 7-phosphate. Reaction R01845.
11) Sedoheptulose 7-phosphate + D-Glyceraldehyde 3-phosphate <=> D-Ribose 5-phosphate + D-Xylulose 5-phosphate. Reaction R01641 (SAR116_2286), as in step 3 of reaction sequence 2.
12) D-Ribose 5-phosphate <=> D-Ribulose 5-phosphate. Reaction R01056 (SAR116_0160), as in step 5 of reaction sequence 2.
13) From the product of step 11: D-Xylulose 5-phosphate <=> D-Ribulose 5-phosphate. Reaction R01529 (SAR116_2018), as in step 4 of reaction sequence 2.
14) D-Ribulose 5-phosphate => D-Ribulose 1,5-bisphosphate. Reaction R01523.

[Reaction sequence 12 (genes listed for only part of it)]
1) beta-D-Glucose 6-phosphate => D-Glucono-1,5-lactone 6-phosphate. Reaction R02736 (SAR116_1986), as in step 1 of reaction sequence 6. Alternatively: beta-D-Glucose 6-phosphate + NAD+ <=> D-Glucono-1,5-lactone 6-phosphate + NADH + H+ (R10907, EC 1.1.1.363). Catalysed by glucose-6-phosphate 1-dehydrogenase: SAR116_1986.
2) D-Glucono-1,5-lactone 6-phosphate => 6-Phospho-D-gluconate. Reaction R02035 (SAR116_1987), as in step 2 of reaction sequence 6.
3) 6-Phospho-D-gluconate => D-Ribulose 5-phosphate. Reaction R01528 or R10221.
4) D-Ribulose 5-phosphate <=> D-Xylulose 5-phosphate. Reaction R01529 (SAR116_2018), as in step 4 of reaction sequence 2.
5) From the product of step 3: D-Ribulose 5-phosphate <=> D-Ribose 5-phosphate. Reaction R01056 (SAR116_0160), as in step 5 of reaction sequence 2.
6) D-Ribose 5-phosphate + D-Xylulose 5-phosphate <=> Sedoheptulose 7-phosphate + D-Glyceraldehyde 3-phosphate. Reaction R01641 (SAR116_2286), as in step 3 of reaction sequence 2.
7) Sedoheptulose 7-phosphate + D-Glyceraldehyde 3-phosphate <=> D-Erythrose 4-phosphate + D-Fructose 6-phosphate. Reaction R08575 (SAR116_1839), as in step 2 of reaction sequence 2.
8) D-Erythrose 4-phosphate + D-Xylulose 5-phosphate <=> D-Fructose 6-phosphate + D-Glyceraldehyde 3-phosphate. Reaction R01067 (SAR116_2286), as in step 1 of reaction sequence 2.
9) D-Fructose 6-phosphate <=> alpha-D-Glucose 6-phosphate. alpha-D-Glucose 6-phosphate <=> D-Fructose 6-phosphate (R13199, EC 5.3.1.9). Catalysed by glucose-6-phosphate isomerase: SAR116_2454.
10) alpha-D-Glucose 6-phosphate <=> beta-D-Glucose 6-phosphate (R02739, EC 5.3.1.9). Catalysed by glucose-6-phosphate isomerase: SAR116_2454.

[Reaction sequence 13 (genes listed for only part of it)]
1) Glycine => L-Serine. 5,10-Methylenetetrahydrofolate + Glycine + H2O <=> Tetrahydrofolate + L-Serine (R00945, EC 2.1.2.1). Catalysed by glycine hydroxymethyltransferase: SAR116_0161.
2) L-Serine => Hydroxypyruvate. L-Serine + Glyoxylate <=> Hydroxypyruvate + Glycine (R00588, EC 2.6.1.45). Catalysed by alanine-glyoxylate transaminase / serine-glyoxylate transaminase / serine-pyruvate transaminase: SAR116_1214.
3) Hydroxypyruvate => D-Glycerate. Reaction R01388.
4) D-Glycerate => 2-Phospho-D-glycerate. D-Glycerate + ATP <=> 2-Phospho-D-glycerate + ADP (R08572, EC 2.7.1.165). Catalysed by glycerate 2-kinase: SAR116_2472.
5) 2-Phospho-D-glycerate <=> Phosphoenolpyruvate. Reaction R00658 (SAR116_0203), as in step 5 of reaction sequence 1.
6) Phosphoenolpyruvate => Oxaloacetate. Orthophosphate + Oxaloacetate <=> H2O + Phosphoenolpyruvate + CO2 (R00345, EC 4.1.1.31). Catalysed by phosphoenolpyruvate carboxylase: SAR116_0912.
7) Oxaloacetate <=> (S)-Malate. Reaction R00342 (SAR116_1831), as in step 7 of reaction sequence 4.
8) (S)-Malate => L-Malyl-CoA. Reaction R01256.
9) L-Malyl-CoA <=> Glyoxylate. Reaction R00473.
10) Glyoxylate => Glycine. Reaction R00588 (SAR116_1214), as in step 2 of reaction sequence 13.

[Reaction sequence 14 (genes listed for only part of it)]
1) Propanoyl-CoA => (S)-Methylmalonyl-CoA. Reaction R01859.
2) (S)-Methylmalonyl-CoA => (R)-Methylmalonyl-CoA. (R)-Methylmalonyl-CoA <=> (S)-Methylmalonyl-CoA (R02765, EC 5.1.99.1). Catalysed by methylmalonyl-CoA/ethylmalonyl-CoA epimerase: SAR116_0158.
3) (R)-Methylmalonyl-CoA <=> Succinyl-CoA (R00833, EC 5.4.99.2). Catalysed by methylmalonyl-CoA mutase: SAR116_1400, SAR116_1401.

[Further reactions]
  Acetyl-CoA => Malonyl-CoA. ATP + Acetyl-CoA + HCO3- <=> ADP + Orthophosphate + Malonyl-CoA (R00742, EC 6.4.1.2). Catalysed by acetyl-CoA carboxylase, biotin carboxylase subunit: SAR116_1040, SAR116_1774; acetyl-CoA carboxylase carboxyl transferase subunit alpha: SAR116_1916; acetyl-CoA carboxylase carboxyl transferase subunit beta: SAR116_1258.
  3-Hydroxypropionyl-CoA => Propenoyl-CoA. 3-Hydroxypropionyl-CoA <=> Propenoyl-CoA + H2O (R03045, EC 4.2.1.17). Catalysed by 3-hydroxyacyl-CoA dehydrogenase / enoyl-CoA hydratase / 3-hydroxybutyryl-CoA epimerase: SAR116_0556.
  3-Methylfumaryl-CoA => (3S)-Citramalyl-CoA. 3-Methylfumaryl-CoA + H2O <=> (3S)-Citramalyl-CoA (R09282, EC 4.2.1.153). Catalysed by 3-methylfumaryl-CoA hydratase: SAR116_0876.
  Crotonoyl-CoA <=> (S)-3-Hydroxybutanoyl-CoA. (S)-3-Hydroxybutanoyl-CoA <=> Crotonoyl-CoA + H2O (R03026, EC 4.2.1.17). Catalysed by 3-hydroxyacyl-CoA dehydrogenase / enoyl-CoA hydratase / 3-hydroxybutyryl-CoA epimerase: SAR116_0556.
  (S)-3-Hydroxybutanoyl-CoA <=> Acetoacetyl-CoA. (S)-3-Hydroxybutanoyl-CoA + NAD+ <=> Acetoacetyl-CoA + NADH + H+ (R01975, EC 1.1.1.35). Catalysed by 3-hydroxyacyl-CoA dehydrogenase / enoyl-CoA hydratase / 3-hydroxybutyryl-CoA epimerase: SAR116_0556.
  Acetoacetyl-CoA <=> Acetyl-CoA. 2 Acetyl-CoA <=> CoA + Acetoacetyl-CoA (R00238, EC 2.3.1.9). Catalysed by acetyl-CoA C-acetyltransferase: SAR116_0063.
  (R)-3-Hydroxybutanoyl-CoA <=> Crotonoyl-CoA. (R)-3-Hydroxybutanoyl-CoA <=> Crotonoyl-CoA + H2O (R03027, EC 4.2.1.55). Catalysed by 3-hydroxybutyryl-CoA dehydratase: SAR116_0925.
  (2S)-Ethylmalonyl-CoA <=> (2R)-Ethylmalonyl-CoA (R09979, EC 5.1.99.1). Catalysed by methylmalonyl-CoA/ethylmalonyl-CoA epimerase: SAR116_0158.
  alpha-D-Glucose => alpha-D-Glucose 6-phosphate. ATP + alpha-D-Glucose <=> ADP + alpha-D-Glucose 6-phosphate (R01786, EC 2.7.1.2). Catalysed by glucokinase: SAR116_1985.
  Glyoxylate + L-Glutamate => 2-Oxoglutarate + Glycine. Glycine + 2-Oxoglutarate <=> Glyoxylate + L-Glutamate (R00372, EC 2.6.1.44). Catalysed by alanine-glyoxylate transaminase / serine-glyoxylate transaminase / serine-pyruvate transaminase: SAR116_1214.
  Glyoxylate => Glycine. L-Alanine + Glyoxylate <=> Pyruvate + Glycine (R00369, EC 2.6.1.44). Catalysed by alanine-glyoxylate transaminase / serine-glyoxylate transaminase / serine-pyruvate transaminase: SAR116_1214.
  Acetyl phosphate <=> Acetyl-CoA. Acetyl-CoA + Orthophosphate <=> CoA + Acetyl phosphate (R00230, EC 2.3.1.8). Catalysed by phosphate acetyltransferase: SAR116_2025.
  Acetate => Acetyl-CoA. ATP + Acetate + CoA <=> AMP + Diphosphate + Acetyl-CoA (R00235, EC 6.2.1.1). Catalysed by acetyl-CoA synthetase: SAR116_1878.
  Formate + Tetrahydrofolate => 10-Formyltetrahydrofolate. Tetrahydrofolate + Formate + ATP <=> ADP + Orthophosphate + 10-Formyltetrahydrofolate (R00943, EC 6.3.4.3). Catalysed by formate--tetrahydrofolate ligase: SAR116_2113.
  10-Formyltetrahydrofolate => 5,10-Methenyltetrahydrofolate. 5,10-Methenyltetrahydrofolate + H2O <=> 10-Formyltetrahydrofolate + H+ (R01655, EC 3.5.4.9). Catalysed by methylenetetrahydrofolate dehydrogenase (NADP+) / methenyltetrahydrofolate cyclohydrolase: SAR116_1873, SAR116_2027.
  5,10-Methenyltetrahydrofolate => 5,10-Methylenetetrahydrofolate. 5,10-Methylenetetrahydrofolate + NADP+ <=> 5,10-Methenyltetrahydrofolate + NADPH (R01220, EC 1.5.1.5). Catalysed by methylenetetrahydrofolate dehydrogenase (NADP+) / methenyltetrahydrofolate cyclohydrolase: SAR116_1873, SAR116_2027.
  5,10-Methylenetetrahydrofolate => 5-Methyltetrahydrofolate. 5-Methyltetrahydrofolate + NAD+ <=> 5,10-Methylenetetrahydrofolate + NADH + H+ (R07168, EC 1.5.1.54). Catalysed by methylenetetrahydrofolate reductase (NADH): SAR116_1082, SAR116_1084.
  3-Oxopropanoate => Acetyl-CoA. 3-Oxopropanoate + CoA + NAD+ <=> Acetyl-CoA + CO2 + NADH + H+ (R00705, EC 1.2.1.18, 1.2.1.27). Catalysed by malonate-semialdehyde dehydrogenase (acetylating) / methylmalonate-semialdehyde dehydrogenase: SAR116_1384.
  3-Oxopropanoate => Acetyl-CoA. 3-Oxopropanoate + CoA + NADP+ <=> Acetyl-CoA + CO2 + NADPH + H+ (R00706, EC 1.2.1.18). Catalysed by malonate-semialdehyde dehydrogenase (acetylating) / methylmalonate-semialdehyde dehydrogenase: SAR116_1384.
  Trimethylamine => 2-(Methylthio)ethanesulfonate. Trimethylamine + Coenzyme M <=> 2-(Methylthio)ethanesulfonate + Dimethylamine (R09124, EC 2.1.1.250). Catalysed by trimethylamine---corrinoid protein Co-methyltransferase: SAR116_0069, SAR116_0545, SAR116_0785, SAR116_0944, SAR116_0945, SAR116_1058, SAR116_1182.
  2-Dehydro-3-deoxy-D-gluconate => 2-Dehydro-3-deoxy-6-phospho-D-gluconate. ATP + 2-Dehydro-3-deoxy-D-gluconate <=> ADP + 2-Dehydro-3-deoxy-6-phospho-D-gluconate (R01541, EC 2.7.1.45). Catalysed by 2-dehydro-3-deoxygluconokinase: SAR116_0905.
  D-Ribose 5-phosphate <=> 5-Phospho-alpha-D-ribose 1-diphosphate. ATP + D-Ribose 5-phosphate <=> AMP + 5-Phospho-alpha-D-ribose 1-diphosphate (R01049, EC 2.7.6.1). Catalysed by ribose-phosphate pyrophosphokinase: SAR116_2194.
  2-Oxoglutarate <=> L-Glutamate. L-Glutamate + NADP+ + H2O <=> 2-Oxoglutarate + Ammonia + NADPH + H+ (R00248, EC 1.4.1.3). Catalysed by glutamate dehydrogenase (NAD(P)+): SAR116_0453.
  Pyruvate => Acetyl-CoA. Pyruvate + CoA + NAD+ <=> Acetyl-CoA + CO2 + NADH + H+ (R00209, EC 1.2.1.104). Catalysed by pyruvate dehydrogenase E1 component subunit alpha: SAR116_0205; pyruvate dehydrogenase E1 component subunit beta: SAR116_0206; dihydrolipoyl dehydrogenase: SAR116_0208, SAR116_1836; pyruvate dehydrogenase E2 component (dihydrolipoyllysine-residue acetyltransferase): SAR116_0207.
  2-Oxoglutarate => Succinyl-CoA. 2-Oxoglutarate + CoA + NAD+ <=> Succinyl-CoA + CO2 + NADH + H+ (R08549, EC 1.2.1.105). Catalysed by 2-oxoglutarate dehydrogenase E1 component: SAR116_1834; dihydrolipoyl dehydrogenase: SAR116_0208, SAR116_1836; 2-oxoglutarate dehydrogenase E2 component (dihydrolipoamide succinyltransferase): SAR116_1835.
  alpha-D-Glucose 6-phosphate <=> beta-D-Fructose 6-phosphate (R02740, EC 5.3.1.9). Catalysed by glucose-6-phosphate isomerase: SAR116_2454.
  L-Serine => Ammonia + Pyruvate. L-Serine <=> Pyruvate + Ammonia (R00220, EC 4.3.1.19). Catalysed by threonine dehydratase: SAR116_0526, SAR116_0543, SAR116_2430.
  Formate => CO2. Formate + NAD+ <=> H+ + CO2 + NADH (R00519, EC 1.17.1.9). Catalysed by formate dehydrogenase major subunit: SAR116_0082; formate dehydrogenase beta subunit: SAR116_0083.
  D-Gluconic acid => 6-Phospho-D-gluconate. ATP + D-Gluconic acid <=> ADP + 6-Phospho-D-gluconate (R01737, EC 2.7.1.12). Catalysed by gluconokinase: SAR116_0908.
  Formaldehyde => Formate. S-Formylglutathione + H2O <=> Formate + Glutathione (R00527, EC 3.1.2.12). Catalysed by S-formylglutathione hydrolase: SAR116_2013.
  Formaldehyde => Formate. S-(Hydroxymethyl)glutathione + NAD+ <=> S-Formylglutathione + NADH + H+ (R06983, EC 1.1.1.284). Catalysed by S-(hydroxymethyl)glutathione dehydrogenase / alcohol dehydrogenase: SAR116_2012.
  Formamide => Formate + Ammonia. Formamide + H2O <=> Formate + Ammonia (R00524, EC 3.5.1.49). Catalysed by formamidase: SAR116_1711.

This pathway is Carbon metabolism - Candidatus Puniceispirillum marinum.
KEGG pathway apb01200
Class: Pathway map

[Modules complete in this genome]
  Serine biosynthesis, glycerate-3P => serine (M00020)
  Cysteine biosynthesis, serine => cysteine (M00021)
  Citrate cycle, first carbon oxidation, oxaloacetate => 2-oxoglutarate (M00010)
  Citrate cycle, second carbon oxidation, 2-oxoglutarate => oxaloacetate (M00011)
  Glyoxylate cycle (M00012)
  Glycolysis, core module involving three-carbon compounds (M00002)
  PRPP biosynthesis, ribose-5P => PRPP (M00005)
  Pentose phosphate pathway, non-oxidative phase, fructose-6P => ribose-5P (M00007)
  Entner-Doudoroff pathway, glucose-6P => glyceraldehyde-3P + pyruvate (M00008)
  Glycine cleavage system (M00621)
  CAM (Crassulacean acid metabolism), dark (M00168)
  Pyruvate oxidation, pyruvate => acetyl-CoA (M00307)
  CAM (Crassulacean acid metabolism), light (M00169)
